KBase model GCF_000012745.1: Glyoxylate and dicarboxylate metabolism
Organism: Thiobacillus denitrificans ATCC 25259
7 reactions and 5 genes.
The model file names no subsystems; reactions are grouped by the subsystem or pathway that their identifiers have in BiGG, VMH, KEGG or MetaCyc, so a group may be only a fragment of its pathway.

- NAD + Glycerate ⇌ NADH + H+ + Tartronate semialdehyde in the cytosol. (R)-Glycerate:NAD+ oxidoreductase (EC 1.1.1.60), encoded by TBD_RS00395.
- NADP + Glycerate ⇌ NADPH + H+ + Tartronate semialdehyde in the cytosol. (R)-Glycerate:NADP+ oxidoreductase (EC 1.1.1.60), encoded by TBD_RS00395.
- 2 H2O2 → 2 H2O + O2 in the cytosol. hydrogen-peroxide:hydrogen-peroxide oxidoreductase (EC 1.11.1.21, 1.11.1.6), encoded by TBD_RS11600.
- H2O + 10-Formyltetrahydrofolate → Formate + H+ + Tetrahydrofolate in the cytosol. 10-Formyltetrahydrofolate amidohydrolase (EC 3.5.1.10), encoded by TBD_RS09910.
- H2O + 2-Phosphoglycolate → Phosphate + Glycolate in the cytosol. 2-Phosphoglycolate phosphohydrolase (EC 3.1.3.18), encoded by TBD_RS11195.
- O2 + Glycolate → H2O2 + Glyoxalate in the cytosol. Glycolate:oxygen 2-oxidoreductase (EC 1.1.3.15), encoded by TBD_RS00220.
- H2O + NAD + Glycolaldehyde → NADH + 2 H+ + Glycolate in the cytosol. glycolaldehyde:NAD+ oxidoreductase (EC 1.2.1.21), no gene assigned.